filtered-Reactions.tbl (DriesClose/Validation-PaRMMoSaHN): BAI-PWY
Organism: an organism or community that the file does not name
6 reactions and 2 genes.

reaction | equation | compartment | EC | gene rule | PMID
rxn02890_c0: 3alpha-Hydroxy-5beta-cholanate:NAD+ oxidoreductase | NAD + Lithocholate ⇌ H+ + NADH + 3-Oxo-5beta-cholanate | cytosol | 1.1.1.52 | MAHDIM_05655 | -
rxn21854_c0: 3,7,12-trioxo-5beta-cholanate dehydrogenase | NAD + Cholate ⇌ H+ + NADH + (5beta,7alpha,12alpha)-7,12-dihydroxy-3-oxocholan-24-oate | cytosol | 1.1.1.52 | MAHDIM_05655 | -
rxn43871_c0 | H+ + NADH + 12-alpha-hydroxy-3 oxochol-4-enoate → NAD + (5beta,12alpha)-12-hydroxy-3-oxocholan-24-oate | cytosol | 1.3.1.114 | MAHDIM_01915 | -
rxn45097_c0: 3alpha-hydroxycholanate dehydrogenase (NAD+) utilizing DCA | NAD + Deoxycholate ⇌ H+ + NADH + (5beta,12alpha)-12-hydroxy-3-oxocholan-24-oate | cytosol | - | MAHDIM_05655 | -
rxn90075_c0: 3-alpha hydroxysteroid dehydrogenase, NAD+ dependent | NAD [cytosol] + Cholate [extracellular space] ⇌ H+ [cytosol] + NADH [cytosol] + (5beta,7alpha,12alpha)-7,12-dihydroxy-3-oxocholan-24-oate [extracellular space] | several | 1.1.1.52 | MAHDIM_05655 | -
rxn90082_c0: 3-dehydro-bile acid Δ4,6-reductase | H+ + NADH + 3-oxochol-4-en-24-oate-c0 → NAD + 3-Oxo-5beta-cholanate | cytosol | 1.3.1.114 | MAHDIM_01915 | -